Pathway: Nitrogen cycle - Vibrio cholerae O1 MJ-1236
KEGG pathway vcj01310
Organism: Vibrio cholerae O1 MJ-1236 (Prokaryotes > Bacteria > other Gammaproteobacteria > Vibrio)
Projected from a reference pathway through KEGG orthologs, so not all of it need apply to this organism.
Class: Pathway map

This map is essentially the same as map00910 Nitrogen metabolism, but an emphasis here is how chemical compounds are transformed as a biogeochemical cycle and how different microorganisms are involved in specific transformation processes represented by KEGG module M numbers. They include: nitrogen fixation of converting atmospheric nitrogen to ammonia by diazotrophs, such as Rhizobium and Klebsiella, nitrification or oxidation of ammonia to nitrite and nitrate by denitrifying bacteria, such as Nitrosospira, denitrification or reduction of nitrate ultimately to molecular nitrogen by denitrifying bacteria, such as Pseudomonas, dissimilatory nitrate reduction from nitrate to ammonia by many bacteria including Enterobacteria, and annamox or anaerobic ammonium oxidation for conversion of nitrite and ammonium ion directly to molecular nitrogen by certain Planctomycetota. In the nitrogen cycle, eukaryotes are involved only in the energy-consuming assimilatory nitrate reduction. More details of organism groups responsible for each transformation step can be viewed from Taxonomy mapping.

Dissimilatory nitrate reduction, nitrate => ammonia (module M00530, partly present):
(1) Nitrate => Nitrite. Nitrite + Acceptor + H2O <=> Nitrate + Reduced acceptor (R00798, EC 1.7.99.-). Catalysed by nitrate reductase (cytochrome): VCD_000648; nitrate reductase (cytochrome), electron transfer subunit: VCD_000647. Alternatively: 2 Ferrocytochrome + Nitrate <=> 2 Ferricytochrome + Nitrite + H2O (R03071, EC 1.9.6.1). Catalysed by nitrate reductase (cytochrome): VCD_000648.
(2) Nitrite => Ammonia. Reaction R00787 or R05712. No gene is listed for this step.
